Achromobacter xylosoxidans GCF_001654705.1 (cristalzucsd/Achromobacter_xylosoxidans): Lipopolysaccharide Biosynthesis / Recycling
Organism: Achromobacter xylosoxidans
43 reactions and 36 genes.
The model file names no subsystems; reactions are grouped by the subsystem or pathway that their identifiers have in BiGG, VMH, KEGG or MetaCyc, so a group may be only a fragment of its pathway.

1. Glucosyltransferase I (LPS core synthesis) (GLCTR1)
   Inner core oligosaccharide lipid A (E coli) + UDPglucose → H+ + Glucosyl-inner core oligosaccharide lipid A + UDP  (cytoplasm)
   Genes: G_WP_054501261__46__1 [WP_054501261.1]

2. Glucosyltransferase III (LPS core synthesis) (GLCTR3)
   Glucosyl-galactosyl-glucosyl-inner core oligosaccharide lipid A + UDPglucose → H+ + Glucosyl-glucosyl-galactosyl-glucosyl-inner core oligosaccharide lipid A + UDP  (cytoplasm)
   Genes: G_WP_064526544__46__1 [WP_064526544.1]

3. Heptosyltransferase IV (LPS core synthesis) (HEPT4), EC 2.4.1.56
   ADP-L-glycero-D-manno-heptose + Glucosyl-glucosyl-galactosyl-glucosyl-inner core oligosaccharide lipid A → H+ + ADP + Core oligosaccharide lipid A  (cytoplasm)
   Genes: G_WP_064523227__46__1 [WP_064523227.1]

4. Core oligosaccharide lipid A transport via ABC system (periplasm) (COLIPAabcpp)
   ATP [cytoplasm] + H2O [cytoplasm] + Core oligosaccharide lipid A [cytoplasm] → H+ [cytoplasm] + ADP [cytoplasm] + Phosphate [cytoplasm] + Core oligosaccharide lipid A [periplasm]
   Genes: G_WP_054501253__46__1 [WP_054501253.1]

5. Core oligosaccharide lipid A transport via ABC system (periplasm to extracellular) (COLIPAabctex)
   ATP [cytoplasm] + Core oligosaccharide lipid A [periplasm] + H2O [cytoplasm] → H+ [cytoplasm] + ADP [cytoplasm] + Phosphate [cytoplasm] + Core oligosaccharide lipid A [extracellular]
   Genes: (G_WP_064523426__46__1 [WP_064523426.1] or G_WP_064523426__46__1 [WP_064523426.1]) and G_WP_049076872__46__1 [WP_049076872.1] and G_WP_064524017__46__1 [WP_064524017.1] and G_WP_064524420__46__1 [WP_064524420.1] and G_WP_054503407__46__1 [WP_054503407.1] and G_WP_054500398__46__1 [WP_054500398.1] and G_WP_064526482__46__1 [WP_064526482.1]

6. Core oligosaccharide lipid A:hexadecanoate transferase (n-C16:0) (extracellular membrane) (LIPAHT2ex)
   H+ + Core oligosaccharide lipid A + Hexadecanoate (n-C16:0) → Hepta-acylated core oligosaccharide lipid A (E. coli) + H2O  (extracellular)
   Genes: G_WP_049071412__46__1 [WP_049071412.1]

7. KDO(2)-lipid IV A transport via ABC system (periplasm to extracellular) (K2L4Aabctex)
   ATP [cytoplasm] + KDO(2)-lipid IV(A) [periplasm] + H2O [cytoplasm] → H+ [cytoplasm] + ADP [cytoplasm] + Phosphate [cytoplasm] + KDO(2)-lipid IV(A) [extracellular]
   Genes: G_WP_049076872__46__1 [WP_049076872.1]

8. Arabinose modified core oligosaccharide lipid A transport via ABC system (periplasm to extracellular) (ACOLIPAabctex)
   ATP [cytoplasm] + 4-Amino-4-deoxy-L-arabinose modified core oligosaccharide lipid A [periplasm] + H2O [cytoplasm] → H+ [cytoplasm] + ADP [cytoplasm] + Phosphate [cytoplasm] + 4-Amino-4-deoxy-L-arabinose modified core oligosaccharide lipid A [extracellular]
   Genes: G_WP_049076872__46__1 [WP_049076872.1]

9. Core oligosaccharide lipid A diphosphate transport via ABC system (periplasm to extracellular) (COLIPAPabctex)
   Core oligosaccharide lipid A diphosphate [periplasm] + ATP [cytoplasm] + H2O [cytoplasm] → H+ [cytoplasm] + ADP [cytoplasm] + Phosphate [cytoplasm] + Core oligosaccharide lipid A diphosphate [extracellular]
   Genes: G_WP_049076872__46__1 [WP_049076872.1]

10. Undecaprenyl phosphate-L-Ara4FN transferase (UPLA4FNT)
   Uridine 5''-diphospho-{beta}-4-deoxy-4-formamido-L-arabinose + Undecaprenyl phosphate → Undecaprenyl phosphate-4-amino-4-formyl-L-arabinose + UDP  (cytoplasm)
   Genes: G_WP_064526266__46__1 [WP_064526266.1]

11. 3-deoxy -D-manno-octulosonic -acid 8-phosphate synthase (KDOPS), EC 2.5.1.55
   Phosphoenolpyruvate + H2O + D-Arabinose 5-phosphate → Phosphate + 3-Deoxy-D-manno-octulosonate 8-phosphate  (cytoplasm)
   Genes: G_WP_054502130__46__1 [WP_054502130.1]

12. 3-deoxy-manno-octulosonate-8-phosphatase (KDOPP), EC 3.1.3.45
   H2O + 3-Deoxy-D-manno-octulosonate 8-phosphate → Phosphate + 3-Deoxy-D-manno-2-octulosonate  (cytoplasm)
   Genes: G_WP_081273411__46__1 [WP_081273411.1]

13. 3-deoxy-manno-octulosonate cytidylyltransferase (KDOCT2), EC 2.7.7.38
   CTP + 3-Deoxy-D-manno-2-octulosonate → Diphosphate + CMP-3-deoxy-D-manno-octulosonate  (cytoplasm)
   Genes: G_WP_064524683__46__1 [WP_064524683.1]

14. 3-deoxy-D-manno-octulosonic acid transferase (MOAT2), EC 2.4.99.13
   CMP-3-deoxy-D-manno-octulosonate + KDO-lipid IV(A) → H+ + CMP + KDO(2)-lipid IV(A)  (cytoplasm)
   Genes: G_WP_064526753__46__1 [WP_064526753.1]

15. Endotoxin Synthesis (palmitoleoyl ACP) (EDTXS3)
   Cis-hexadec-9-enoyl-[acyl-carrier protein] (n-C16:1) + KDO(2)-lipid IV(A) → KDO(2)-lipid IV(A) with palmitoleoyl + Acyl carrier protein  (cytoplasm)
   Genes: G_WP_054500327__46__1 [WP_054500327.1]

16. UDP-N-acetylglucosamine acyltransferase (UAGAAT), EC 2.3.1.129
   UDP-N-acetyl-D-glucosamine + (R)-3-Hydroxytetradecanoyl-[acyl-carrier protein] ⇌ UDP-3-O-(3-hydroxytetradecanoyl)-N-acetylglucosamine + Acyl carrier protein  (cytoplasm)
   Genes: G_WP_054502807__46__1 [WP_054502807.1]

17. UDP-3-O-acetylglucosamine deacetylase (UHGADA), EC 3.5.1.108
   UDP-3-O-(3-hydroxytetradecanoyl)-N-acetylglucosamine + H2O → Acetate + UDP-3-O-(3-hydroxytetradecanoyl)-D-glucosamine  (cytoplasm)
   Genes: G_WP_006392959__46__1 [WP_006392959.1]

18. UDP-3-O-(3-hydroxymyristoyl)glucosamine acyltransferase (U23GAAT), EC 2.3.1.191
   UDP-3-O-(3-hydroxytetradecanoyl)-D-glucosamine + (R)-3-Hydroxytetradecanoyl-[acyl-carrier protein] → H+ + UDP-2,3-bis(3-hydroxytetradecanoyl)glucosamine + Acyl carrier protein  (cytoplasm)
   Genes: G_WP_054502808__46__1 [WP_054502808.1]

19. UDP-sugar hydrolase (USHD), EC 3.6.1.54
   UDP-2,3-bis(3-hydroxytetradecanoyl)glucosamine + H2O → 2 H+ + UMP + 2,3-Bis(3-hydroxytetradecanoyl)-beta-D-glucosaminyl 1-phosphate  (cytoplasm)
   Genes: G_WP_054503101__46__1 [WP_054503101.1]

20. Lipid A disaccaride synthase (LPADSS), EC 2.4.1.182
   2,3-Bis(3-hydroxytetradecanoyl)-beta-D-glucosaminyl 1-phosphate + UDP-2,3-bis(3-hydroxytetradecanoyl)glucosamine → H+ + Lipid A Disaccharide + UDP  (cytoplasm)
   Genes: G_WP_064524469__46__1 [WP_064524469.1]

21. Tetraacyldisaccharide 4'kinase (TDSK), EC 2.7.1.130
   ATP + Lipid A Disaccharide → H+ + ADP + 2,3,2'3'-Tetrakis(beta-hydroxymyristoyl)-D-glucosaminyl-1,6-beta-D-glucosamine 1,4'-bisphosphate  (cytoplasm)
   Genes: G_WP_064524679__46__1 [WP_064524679.1]

22. 3-deoxy-D-manno-octulosonic acid transferase (MOAT), EC 2.4.99.12
   CMP-3-deoxy-D-manno-octulosonate + 2,3,2'3'-Tetrakis(beta-hydroxymyristoyl)-D-glucosaminyl-1,6-beta-D-glucosamine 1,4'-bisphosphate → H+ + CMP + KDO-lipid IV(A)  (cytoplasm)
   Genes: G_WP_064526753__46__1 [WP_064526753.1]

23. Endotoxin Synthesis (myristoyl transferase) (EDTXS4)
   KDO(2)-lipid IV(A) with palmitoleoyl + Myristoyl-ACP (n-C14:0ACP) → Cold adapted KDO(2)-lipid (A) + Acyl carrier protein  (cytoplasm)
   Genes: G_WP_054500327__46__1 [WP_054500327.1]

24. Lipid (cold) A transport via ABC system (periplasm) (LIPACabcpp)
   ATP [cytoplasm] + H2O [cytoplasm] + Cold adapted KDO(2)-lipid (A) [cytoplasm] → H+ [cytoplasm] + Cold adapted KDO(2)-lipid (A) [periplasm] + ADP [cytoplasm] + Phosphate [cytoplasm]
   Genes: G_WP_054501253__46__1 [WP_054501253.1]

25. Cold lipid A transport via ABC system (periplasm to extracellular) (CLIPAabctex)
   Cold adapted KDO(2)-lipid (A) [periplasm] + ATP [cytoplasm] + H2O [cytoplasm] → H+ [cytoplasm] + ADP [cytoplasm] + Cold adapted KDO(2)-lipid (A) [extracellular] + Phosphate [cytoplasm]
   Genes: G_WP_049076872__46__1 [WP_049076872.1]

26. Endotoxin Synthesis (lauroyl transferase) (EDTXS1), EC 2.3.1.241
   Dodecanoyl-ACP (n-C12:0ACP) + KDO(2)-lipid IV(A) → KDO(2)-lipid IV(A) with laurate + Acyl carrier protein  (cytoplasm)
   Genes: G_WP_064528018__46__1 [WP_064528018.1] or G_WP_064528018__46__1 [WP_064528018.1]

27. Endotoxin Synthesis (myristoyl transferase) (EDTXS2), EC 2.3.1.243
   KDO(2)-lipid IV(A) with laurate + Myristoyl-ACP (n-C14:0ACP) → KDO(2)-lipid (A) + Acyl carrier protein  (cytoplasm)
   Genes: G_WP_054500327__46__1 [WP_054500327.1]

28. Lipid A transport via ABC system (periplasm) (LIPAabcpp)
   KDO(2)-lipid (A) [cytoplasm] + ATP [cytoplasm] + H2O [cytoplasm] → H+ [cytoplasm] + ADP [cytoplasm] + Phosphate [cytoplasm] + KDO(2)-lipid (A) [periplasm]
   Genes: G_WP_054501253__46__1 [WP_054501253.1]

29. Lipid A transport via ABC system (periplasm to extracellular) (LIPAabctex)
   KDO(2)-lipid (A) [periplasm] + ATP [cytoplasm] + H2O [cytoplasm] → H+ [cytoplasm] + ADP [cytoplasm] + Phosphate [cytoplasm] + KDO(2)-lipid (A) [extracellular]
   Genes: (G_WP_064523426__46__1 [WP_064523426.1] or G_WP_064523426__46__1 [WP_064523426.1]) and G_WP_049076872__46__1 [WP_049076872.1] and G_WP_064524017__46__1 [WP_064524017.1] and G_WP_064524420__46__1 [WP_064524420.1] and G_WP_054503407__46__1 [WP_054503407.1] and G_WP_054500398__46__1 [WP_054500398.1] and G_WP_064526482__46__1 [WP_064526482.1]

30. Lipid A:hexadecanoate transferase (n-C16:0) (extracellular membrane) (LIPAHTex)
   H+ + KDO(2)-lipid (A) + Hexadecanoate (n-C16:0) → Hepta-acylated KDO(2)-lipid (A) + H2O  (extracellular)
   Genes: G_WP_049071412__46__1 [WP_049071412.1]

31. Heptosyltransferase I (LPS core synthesis) (HEPT1), EC 2.4
   ADP-L-glycero-D-manno-heptose + KDO(2)-lipid (A) → H+ + Heptosyl-kdo2-lipidA + ADP  (cytoplasm)
   Genes: G_WP_054500301__46__1 [WP_054500301.1]

32. Heptosyltransferase II (LPS core synthesis) (HEPT2), EC 2
   ADP-L-glycero-D-manno-heptose + Heptosyl-kdo2-lipidA → H+ + ADP + Heptosyl-heptosyl-kdo2-lipidA  (cytoplasm)
   Genes: G_WP_064527278__46__1 [WP_064527278.1]

33. Enterobacterial common antigen transferase (flippase, cytoplasm to periplasm) (ECAtpp)
   Undecaprenyl-diphospho N-acetylglucosamine-N-acetylmannosaminuronate-N-acetamido-4,6-dideoxy-D-galactose [cytoplasm] → Undecaprenyl-diphospho N-acetylglucosamine-N-acetylmannosaminuronate-N-acetamido-4,6-dideoxy-D-galactose [periplasm]
   Genes: G_WP_064528032__46__1 [WP_064528032.1]

34. Enterobacterial common antigen (x4) core oligosaccharide lipid A transport via ABC system (periplasm to extracellular) (ECA4COLIPAabctex)
   ATP [cytoplasm] + (enterobacterial common antigen)x4 core oligosaccharide lipid A [periplasm] + H2O [cytoplasm] → H+ [cytoplasm] + ADP [cytoplasm] + Phosphate [cytoplasm] + (enterobacterial common antigen)x4 core oligosaccharide lipid A [extracellular]
   Genes: G_WP_054501393__46__1 [WP_054501393.1]

35. Sedoheptulose 7-phosphate isomerase (S7PI), EC 5.3.1.28
   Sedoheptulose 7-phosphate → D-Glycero-D-manno-heptose 7-phosphate  (cytoplasm)
   Genes: I6I48_RS02665 [WP_006389868.1]

36. D-glycero-D-manno-heptose 7-phosphate kinase (GMHEPK)
   ATP + D-Glycero-D-manno-heptose 7-phosphate → H+ + ADP + D-Glycero-D-manno-heptose 1,7-bisphosphate  (cytoplasm)
   Genes: G_WP_053085994__46__1 [WP_053085994.1]

37. D-glycero-D-manno-heptose 1,7-bisphosphate phosphatase (GMHEPPA)
   H2O + D-Glycero-D-manno-heptose 1,7-bisphosphate → Phosphate + D-Glycero-D-manno-heptose 1-phosphate  (cytoplasm)
   Genes: G_WP_064526470__46__1 [WP_064526470.1]

38. D-glycero-D-manno-hepose 1-phosphate adenyltransferase (GMHEPAT), EC 2.7.7.70
   H+ + ATP + D-Glycero-D-manno-heptose 1-phosphate → Diphosphate + ADP-D-glycero-D-manno-heptose  (cytoplasm)
   Genes: G_WP_054503333__46__1 [WP_054503333.1] or G_WP_053085994__46__1 [WP_053085994.1]

39. ADP-D-glycero-D-manno-heptose epimerase (AGMHE), EC 5.1.3.20
   ADP-D-glycero-D-manno-heptose → ADP-L-glycero-D-manno-heptose  (cytoplasm)
   Genes: G_WP_064527120__46__1 [WP_064527120.1]

40. Heptosyltransferase III (LPS core synthesis) (HEPT3)
   ADP-L-glycero-D-manno-heptose + Phospho-heptosyl-heptosyl-kdo2-lipidA → Heptosyl-phospho-heptosyl-heptosyl-kdo2-lipidA + H+ + ADP  (cytoplasm)
   Genes: G_WP_054500301__46__1 [WP_054500301.1]

41. UDP-4''-ketopentose:UDP-4-amino-4-deoxy-L-arabinose aminotransferase (UDPKAAT), EC 2.6.1.87
   L-Glutamate + UDP-4-keto-pyranose ⇌ 2-Oxoglutarate + Uridine 5''-diphospho-{beta}-4-deoxy-4-amino-L-arabinose  (cytoplasm)
   Genes: G_WP_064526761__46__1 [WP_064526761.1]

42. O16 antigen (x4) core oligosaccharide lipid A transport via ABC system (periplasm to extracellular) (O16A4COLIPAabctex)
   ATP [cytoplasm] + H2O [cytoplasm] + (O16 antigen)x4 core oligosaccharide lipid A [periplasm] → H+ [cytoplasm] + (O16 antigen)x4 core oligosaccharide lipid A [extracellular] + ADP [cytoplasm] + Phosphate [cytoplasm]
   Genes: (G_WP_064523426__46__1 [WP_064523426.1] or G_WP_064523426__46__1 [WP_064523426.1]) and G_WP_049076872__46__1 [WP_049076872.1] and G_WP_064524017__46__1 [WP_064524017.1] and G_WP_064524420__46__1 [WP_064524420.1] and G_WP_054503407__46__1 [WP_054503407.1] and G_WP_054500398__46__1 [WP_054500398.1] and G_WP_064526482__46__1 [WP_064526482.1]

43. Phosphoethanolamine lipid A transport via ABC system (periplasm to extracellular) (ENLIPAabctex)
   ATP [cytoplasm] + Phosphoethanolamine KDO(2)-lipid (A) [periplasm] + H2O [cytoplasm] → H+ [cytoplasm] + ADP [cytoplasm] + Phosphate [cytoplasm] + Phosphoethanolamine KDO(2)-lipid (A) [extracellular]
   Genes: G_WP_054504464__46__1 [WP_054504464.1]